One subsystem of Lactobacillus_SEED_model (zimmmermann-kogadeeva-group/GEMsembler), a genome-scale metabolic model of Lactiplantibacillus plantarum WCFS1: 3 reactions and 1 gene.
The model file names no subsystems; reactions are grouped by the subsystem or pathway that their identifiers have in BiGG, VMH, KEGG or MetaCyc, so a group may be only a fragment of its pathway.

reaction | equation | compartment | EC | gene rule | PMID
L-Isoleucine:2-oxoglutarate aminotransferase | 2-Oxoglutarate + L-Isoleucine <=> L-Glutamate + 3MOP | cytosol_0 | 2.6.1.42 | lp_2390 | -
L-Valine:2-oxoglutarate aminotransferase | 2-Oxoglutarate + L-Valine <=> L-Glutamate + 3-Methyl-2-oxobutanoate | cytosol_0 | 2.6.1.42, 2.6.1.6 | lp_2390 | -
L-Leucine:2-oxoglutarate aminotransferase | 2-Oxoglutarate + L-Leucine <=> L-Glutamate + 4MOP | cytosol_0 | 2.6.1.42, 2.6.1.6, 2.6.1.67 | lp_2390 | -

Subsystem: Valine, leucine and isoleucine degradation